One subsystem of Generated by homology with MetaCyc database (JunGeng/Microbiota-D3), a genome-scale metabolic model of Streptococcus anginosus C238: 4 reactions and 6 genes.

reaction | equation | compartment | EC | gene rule | PMID
mutarotase;galactose-1-epimerase;Aldose 1-epimerase;aldose-1-epimerase | beta-D-galactopyranose ⇌ alpha-D-galactopyranose | system | 5.1.3.3 | WP_003036954.1 | -
galactokinase | alpha-D-galactopyranose + ATP ⇌ ADP + alpha-D-galactose 1-phosphate + H+ | system | 2.7.1.6 | WP_003036724.1 | -
UDP-glucose 4-epimerase;UDP-galactose 4-epimerase;UDP-D-glucose/UDP-D-galactose 4-epimerase;UDP-glucose-4-epimerase | UDP-alpha-D-glucose ⇌ UDP-alpha-D-galactose | system | 5.1.3.2 | WP_003037295.1 or WP_004225065.1 | -
phosphoglucomutase;alpha-phosphoglucomutase | alpha-D-glucopyranose 1-phosphate ⇌ D-glucose-6-phosphate | system | 5.4.2.2 | WP_003033584.1 or WP_003037946.1 | -

Genes: WP_003036724.1, WP_003036954.1, WP_003037295.1, WP_004225065.1, WP_003033584.1, WP_003037946.1

Subsystem: D-galactose degradation I (Leloir pathway)